Transport, Outer Membrane Porin in an organism or community that the file does not name (part 1 of 2)
Subsystem of SRR9220484.asm1 (Gibbons-Lab/2021_microbiome_course_data), a genome-scale metabolic model of an organism or community that the file does not name. It holds 286 reactions and 11 genes.
The model file names no subsystems; reactions are grouped by the subsystem or pathway that their identifiers have in BiGG, VMH, KEGG or MetaCyc, so a group may be only a fragment of its pathway.

1. (R)-Propane-1,2-diol transport via diffusion (extracellular to periplasm) (12PPDRtex)
   (R)-Propane-1,2-diol [extracellular space] ⇌ (R)-Propane-1,2-diol [periplasm]
   Genes: k141_128_165 or k141_48_9 or k141_70_22 or k141_74_5

2. (S)-Propane-1,2-diol transport via diffusion (extracellular to periplasm) (12PPDStex)
   (S)-Propane-1,2-diol [extracellular space] ⇌ (S)-Propane-1,2-diol [periplasm]
   Genes: k141_128_165 or k141_48_9 or k141_70_22 or k141_74_5

3. 23cAMP transport via diffusion (extracellular to periplasm) (23CAMPtex)
   2',3'-Cyclic AMP [extracellular space] ⇌ 2',3'-Cyclic AMP [periplasm]
   Genes: k141_128_165 or k141_48_9 or k141_70_22 or k141_74_5

4. 23cCMP transport via diffusion (extracellular to periplasm) (23CCMPtex)
   2',3'-Cyclic CMP [extracellular space] ⇌ 2',3'-Cyclic CMP [periplasm]
   Genes: k141_128_165 or k141_48_9 or k141_70_22 or k141_74_5

5. 23cGMP transport via diffusion (extracellular to periplasm) (23CGMPtex)
   2',3'-Cyclic GMP [extracellular space] ⇌ 2',3'-Cyclic GMP [periplasm]
   Genes: k141_128_165 or k141_48_9 or k141_70_22 or k141_74_5

6. 23cUMP transport via diffusion (extracellular to periplasm) (23CUMPtex)
   2',3'-Cyclic UMP [extracellular space] ⇌ 2',3'-Cyclic UMP [periplasm]
   Genes: k141_128_165 or k141_48_9 or k141_70_22 or k141_74_5

7. 2,3-diaminopropionate transport via diffusion (23DAPPAtex)
   2,3-diaminopropionate [extracellular space] ⇌ 2,3-diaminopropionate [periplasm]
   Genes: k141_128_165 or k141_48_9 or k141_70_22 or k141_74_5

8. Meso-2,6-Diaminoheptanedioate transport via diffusion (extracellular to periplasm) (26DAHtex)
   Meso-2,6-Diaminoheptanedioate [extracellular space] ⇌ Meso-2,6-Diaminoheptanedioate [periplasm]
   Genes: k141_128_165 or k141_48_9 or k141_70_22 or k141_74_5

9. D Glycerate 2 phosphate transport via diffusion extracellular to periplasm (2PGtex)
   D-Glycerate 2-phosphate [extracellular space] ⇌ D-Glycerate 2-phosphate [periplasm]
   Genes: k141_128_165 or k141_48_9 or k141_70_22 or k141_74_5

10. Dihydroxyphenylacetaldehyde transport via diffusion (extracellular to periplasm) (34dhpactex)
   3,4-Dihydroxyphenylacetaldehyde [extracellular space] ⇌ 3,4-Dihydroxyphenylacetaldehyde [periplasm]
   Genes: k141_128_165 or k141_48_9 or k141_70_22 or k141_74_5

11. 3AMP transport via diffusion (extracellular to periplasm) (3AMPtex)
   3 AMP [extracellular space] ⇌ 3 AMP [periplasm]
   Genes: k141_128_165 or k141_48_9 or k141_70_22 or k141_74_5

12. 3CMP transport via diffusion (extracellular to periplasm) (3CMPtex)
   3 CMP [extracellular space] ⇌ 3 CMP [periplasm]
   Genes: k141_128_165 or k141_48_9 or k141_70_22 or k141_74_5

13. 3GMP transport via diffusion (extracellular to periplasm) (3GMPtex)
   Guanosine 3 phosphate [extracellular space] ⇌ Guanosine 3 phosphate [periplasm]
   Genes: k141_128_165 or k141_48_9 or k141_70_22 or k141_74_5

14. LalaDgluMdap (tripeptide) transport via diffusion (extracellular to periplasm) (3PEPTtex)
   L-alanine-D-glutamate-meso-2,6-diaminoheptanedioate [extracellular space] ⇌ L-alanine-D-glutamate-meso-2,6-diaminoheptanedioate [periplasm]
   Genes: k141_128_165 or k141_48_9 or k141_70_22 or k141_74_5

15. 3 Phospho D glycerate transport via diffusion extracellular to periplasm (3PGtex)
   3-Phospho-D-glycerate [extracellular space] ⇌ 3-Phospho-D-glycerate [periplasm]
   Genes: k141_128_165 or k141_48_9 or k141_70_22 or k141_74_5

16. 3UMP transport via diffusion (extracellular to periplasm) (3UMPtex)
   3 UMP [extracellular space] ⇌ 3 UMP [periplasm]
   Genes: k141_128_165 or k141_48_9 or k141_70_22 or k141_74_5

17. 3 hydroxyphenylacetic acid transport via diffusion extracellular to periplasm (3hoxpactex)
   3 Hydroxyphenylacetic acid C8H8O3 [extracellular space] ⇌ 3 Hydroxyphenylacetic acid C8H8O3 [periplasm]
   Genes: k141_128_165 or k141_48_9 or k141_70_22 or k141_74_5

18. 4-hydroxyphenylacetaldehyde transport via diffusion (extracellular to periplasm) (4HOXPACDtex)
   4-Hydroxyphenylacetaldehyde [extracellular space] ⇌ 4-Hydroxyphenylacetaldehyde [periplasm]
   Genes: k141_128_165 or k141_48_9 or k141_70_22 or k141_74_5

19. LalaDgluMdapDala (pentapeptide) transport via diffusion (extracellular to periplasm) (4PEPTtex)
   L-alanine-D-glutamate-meso-2,6-diaminoheptanedioate-D-alanine [extracellular space] ⇌ L-alanine-D-glutamate-meso-2,6-diaminoheptanedioate-D-alanine [periplasm]
   Genes: k141_128_165 or k141_48_9 or k141_70_22 or k141_74_5

20. 4 hydroxyphenylacetate transport via diffusion extracellular to periplasm (4hoxpactex)
   4 Hydroxyphenylacetic acid C8H8O3 [extracellular space] ⇌ 4 Hydroxyphenylacetic acid C8H8O3 [periplasm]
   Genes: k141_128_165 or k141_48_9 or k141_70_22 or k141_74_5

21. 5-Dehydro-D-gluconate transport via diffusion (extracellular to periplasm) (5DGLCNtex)
   5-Dehydro-D-gluconate [extracellular space] ⇌ 5-Dehydro-D-gluconate [periplasm]
   Genes: k141_128_165 or k141_48_9 or k141_70_22 or k141_74_5

22. 5-Methylthio-D-ribose transport via proton diffusion (extracellular to periplasm) (5MTRtex)
   5-Methylthio-D-ribose [extracellular space] ⇌ 5-Methylthio-D-ribose [periplasm]
   Genes: k141_128_165 or k141_48_9 or k141_70_22 or k141_74_5

23. 4-aminobutyrate transport via diffusion (extracellular to periplasm) (ABUTtex)
   4-Aminobutanoate [extracellular space] ⇌ 4-Aminobutanoate [periplasm]
   Genes: k141_128_165 or k141_48_9 or k141_70_22 or k141_74_5

24. Acetoacetate transport via diffusion (extracellular to periplasm) (ACACtex)
   Acetoacetate [extracellular space] ⇌ Acetoacetate [periplasm]
   Genes: k141_128_165 or k141_48_9 or k141_70_22 or k141_74_5

25. Acetaldehyde transport via diffusion (extracellular to periplasm) (ACALDtex)
   Acetaldehyde [extracellular space] ⇌ Acetaldehyde [periplasm]
   Genes: k141_128_165 or k141_48_9 or k141_70_22 or k141_74_5

26. N-acetyl-D-galactosamine 1-phosphate transport via diffusion (extracellular to periplasm) (ACGAL1Ptex)
   N-Acetyl-D-galactosamine 1-phosphate [extracellular space] ⇌ N-Acetyl-D-galactosamine 1-phosphate [periplasm]
   Genes: k141_128_165 or k141_48_9 or k141_70_22 or k141_74_5

27. N-acetyl-D-galactosamine transport via diffusion (extracellular to periplasm) (ACGALtex)
   N-Acetyl-D-galactosamine [extracellular space] ⇌ N-Acetyl-D-galactosamine [periplasm]
   Genes: k141_128_165 or k141_48_9 or k141_70_22 or k141_74_5

28. N-acetyl-D-glucosamine 1-phosphate transport via diffusion (extracellular to periplasm) (ACGAM1Ptex)
   N-Acetyl-D-glucosamine 1-phosphate [extracellular space] ⇌ N-Acetyl-D-glucosamine 1-phosphate [periplasm]
   Genes: k141_128_165 or k141_48_9 or k141_70_22 or k141_74_5

29. N-Acetyl-D-glucosamine transport via diffusion (extracellular to periplasm) (ACGAtex)
   N-Acetyl-D-glucosamine [extracellular space] ⇌ N-Acetyl-D-glucosamine [periplasm]
   Genes: k141_128_165 or k141_48_9 or k141_70_22 or k141_74_5

30. N-acetyl-D-mannosamine transport via diffusion (extracellular to periplasm) (ACMANAtex)
   N-Acetyl-D-mannosamine [extracellular space] ⇌ N-Acetyl-D-mannosamine [periplasm]
   Genes: k141_128_165 or k141_48_9 or k141_70_22 or k141_74_5

31. N-acetylmuramate transport via diffusion (extracellular to periplasm) (ACMUMtex)
   N-Acetylmuramate [extracellular space] → N-Acetylmuramate [periplasm]
   Genes: k141_128_165 or k141_48_9 or k141_70_22 or k141_74_5

32. Cisaconitat transport via diffusion extracellular to periplasm (ACONCtex)
   Cis-Aconitate [extracellular space] ⇌ Cis-Aconitate [periplasm]
   Genes: k141_128_165 or k141_48_9 or k141_70_22 or k141_74_5

33. O-Acetyl-L-serine transport via diffusion (extracellular to periplasm) (ACSERtex)
   O-Acetyl-L-serine [extracellular space] ⇌ O-Acetyl-L-serine [periplasm]
   Genes: k141_128_165 or k141_48_9 or k141_70_22 or k141_74_5

34. Acetate transport via diffusion (extracellular to periplasm) (ACtex)
   Acetate [extracellular space] ⇌ Acetate [periplasm]
   Genes: k141_128_165 or k141_48_9 or k141_70_22 or k141_74_5

35. Adenine transport via diffusion (extracellular to periplasm) (ADEtex)
   Adenine [extracellular space] ⇌ Adenine [periplasm]
   Genes: k141_128_165 or k141_48_9 or k141_70_22 or k141_74_5

36. AEP transport via diffusion extracellular to periplasm (AEPtex)
   2-Aminoethylphosphonate [extracellular space] ⇌ 2-Aminoethylphosphonate [periplasm]
   Genes: k141_128_165 or k141_48_9 or k141_70_22 or k141_74_5

37. Agmatine transport via diffusion (extracellular to periplasm) (AGMtex)
   Agmatine [extracellular space] ⇌ Agmatine [periplasm]
   Genes: k141_128_165 or k141_48_9 or k141_70_22 or k141_74_5

38. Aminoimidazole riboside transport via diffusion extracellular to periplasm (AIRStex)
   Aminoimidazole-riboside [extracellular space] ⇌ Aminoimidazole-riboside [periplasm]
   Genes: k141_128_165 or k141_48_9 or k141_70_22 or k141_74_5

39. Alpha-ketoglutarate transport via diffusion (extracellular to periplasm) (AKGtex)
   2-Oxoglutarate [extracellular space] ⇌ 2-Oxoglutarate [periplasm]
   Genes: k141_128_165 or k141_48_9 or k141_70_22 or k141_74_5

40. D-alanyl-D-alanine (DalaDala) transport via diffusion (extracellular to periplasm) (ALAALAtex)
   D-Alanyl-D-alanine [extracellular space] ⇌ D-Alanyl-D-alanine [periplasm]
   Genes: k141_128_165 or k141_48_9 or k141_70_22 or k141_74_5

41. L-alanine transport via diffusion (extracellular to periplasm) (ALAtex)
   L-Alanine [extracellular space] ⇌ L-Alanine [periplasm]
   Genes: k141_128_165 or k141_48_9 or k141_70_22 or k141_74_5

42. Allantoin transport via diffusion (extracellular to periplasm) (ALLTNtex)
   Allantoin [extracellular space] ⇌ Allantoin [periplasm]
   Genes: k141_128_165 or k141_48_9 or k141_70_22 or k141_74_5

43. Allose transport via diffusion (extracellular to periplasm) (ALLtex)
   D-Allose [extracellular space] ⇌ D-Allose [periplasm]
   Genes: k141_128_165 or k141_48_9 or k141_70_22 or k141_74_5

44. AMP transport via diffusion (extracellular to periplasm) (AMPtex)
   AMP [extracellular space] ⇌ AMP [periplasm]
   Genes: k141_128_165 or k141_48_9 or k141_70_22 or k141_74_5

45. GlcNAc-anhMurNAc transport via diffusion (extracellular to periplasm) (ANHGMtex)
   N-Acetyl-D-glucosamine(anhydrous)N-Acetylmuramic acid [extracellular space] ⇌ N-Acetyl-D-glucosamine(anhydrous)N-Acetylmuramic acid [periplasm]
   Genes: k141_128_165 or k141_48_9 or k141_70_22 or k141_74_5

46. Arbutin transport via diffusion (extracellular to periplasm) (ARBTtex)
   Arbutin [extracellular space] → Arbutin [periplasm]
   Genes: k141_128_165 or k141_48_9 or k141_70_22 or k141_74_5

47. L-arabinose transport via diffusion (extracellular to periplasm) (ARBtex)
   L-Arabinose [extracellular space] ⇌ L-Arabinose [periplasm]
   Genes: k141_128_165 or k141_48_9 or k141_70_22 or k141_74_5

48. L-arginine transport via diffusion (extracellular to periplasm) (ARGtex)
   L-Arginine [extracellular space] ⇌ L-Arginine [periplasm]
   Genes: k141_128_165 or k141_48_9 or k141_70_22 or k141_74_5

49. L-ascorbate transport via diffusion (extracellular to periplasm) (ASCBtex)
   L-Ascorbate [extracellular space] ⇌ L-Ascorbate [periplasm]
   Genes: k141_128_165 or k141_48_9 or k141_70_22 or k141_74_5

50. L-asparagine transport via diffusion (extracellular to periplasm) (ASNtex)
   L-Asparagine [extracellular space] ⇌ L-Asparagine [periplasm]
   Genes: k141_128_165 or k141_48_9 or k141_70_22 or k141_74_5

51. Arsenite transport via diffusion (extracellular to periplasm) (ASO3tex)
   Arsenite [extracellular space] ⇌ Arsenite [periplasm]
   Genes: k141_128_165 or k141_48_9 or k141_70_22 or k141_74_5

52. L-aspartate transport via diffusion (extracellular to periplasm) (ASPtex)
   L-Aspartate [extracellular space] ⇌ L-Aspartate [periplasm]
   Genes: k141_128_165 or k141_48_9 or k141_70_22 or k141_74_5

53. Beta-alanine transport via diffusion (extracellular to periplasm) (BALAtex)
   Beta-Alanine [extracellular space] ⇌ Beta-Alanine [periplasm]
   Genes: k141_128_165 or k141_48_9 or k141_70_22 or k141_74_5

54. Biotin transport via diffusion (extracellular to periplasm) (BTNtex)
   Biotin [extracellular space] ⇌ Biotin [periplasm]
   Genes: k141_128_165 or k141_48_9 or k141_70_22 or k141_74_5

55. Butanesulfonate transport via diffusion (extracellular to periplasm) (BUTSO3tex)
   Butanesulfonate [extracellular space] ⇌ Butanesulfonate [periplasm]
   Genes: k141_128_165 or k141_48_9 or k141_70_22 or k141_74_5

56. Butyrate transport via diffusion (extracellular to periplasm) (BUTtex)
   Butyrate (n-C4:0) [extracellular space] ⇌ Butyrate (n-C4:0) [periplasm]
   Genes: k141_128_165 or k141_48_9 or k141_70_22 or k141_74_5

57. Calcium (Ca+2) transport via diffusion (extracellular to periplasm) (CA2tex), EC 3.6.3.8
   Calcium [extracellular space] ⇌ Calcium [periplasm]
   Genes: k141_128_165 or k141_48_9 or k141_70_22 or k141_74_5

58. Cadmium (Cd+2) transport via diffusion (extracellular to periplasm) (CD2tex)
   Cadmium [extracellular space] ⇌ Cadmium [periplasm]
   Genes: k141_128_165 or k141_48_9 or k141_70_22 or k141_74_5

59. L-Cysteinylglycine transport via diffusion (extracellular to periplasm) (CGLYtex)
   Cys Gly [extracellular space] ⇌ Cys Gly [periplasm]
   Genes: k141_128_165 or k141_48_9 or k141_70_22 or k141_74_5

60. Choline transport via diffusion (extracellular to periplasm) (CHLtex)
   Choline [extracellular space] ⇌ Choline [periplasm]
   Genes: k141_128_165 or k141_48_9 or k141_70_22 or k141_74_5

61. Chitobiose transport via diffusion (extracellular to periplasm) (CHTBStex)
   N,N'-diacetylchitobiose [extracellular space] ⇌ N,N'-diacetylchitobiose [periplasm]
   Genes: k141_107_104 or k141_128_165 or k141_48_9 or k141_70_22 or k141_74_5

62. Citrate transport via diffusion (extracellular to periplasm) (CITtex)
   Citrate [extracellular space] ⇌ Citrate [periplasm]
   Genes: k141_128_165 or k141_48_9 or k141_70_22 or k141_74_5

63. Cellobiose transport transport via diffusion extracellular to periplasm (CLBtex)
   Cellobiose [extracellular space] ⇌ Cellobiose [periplasm]
   Genes: k141_128_165 or k141_48_9 or k141_70_22 or k141_74_5

64. Chloride (Cl-1) transport via diffusion (extracellular to periplasm) (CLtex)
   Chloride [extracellular space] ⇌ Chloride [periplasm]
   Genes: k141_128_165 or k141_48_9 or k141_70_22 or k141_74_5

65. CMP transport via diffusion (extracellular to periplasm) (CMPtex)
   CMP [extracellular space] ⇌ CMP [periplasm]
   Genes: k141_128_165 or k141_48_9 or k141_70_22 or k141_74_5

66. Chloramphenicol transport via diffusion (extracellular to periplasm) (CMtex)
   Chloramphenicol [extracellular space] ⇌ Chloramphenicol [periplasm]
   Genes: k141_128_165 or k141_48_9 or k141_70_22 or k141_74_5

67. CO2 transport via diffusion (extracellular to periplasm) (CO2tex)
   CO2 [extracellular space] ⇌ CO2 [periplasm]
   Genes: k141_128_165 or k141_48_9 or k141_70_22 or k141_74_5 (can also be spontaneous)

68. Cobalt (Co+2) transport via diffusion (extracellular to periplasm) (COBALT2tex)
   Co2+ [extracellular space] ⇌ Co2+ [periplasm]
   Genes: k141_128_165 or k141_48_9 or k141_70_22 or k141_74_5

69. L-carnitine transport via diffusion (extracellular to periplasm) (CRNtex)
   L-Carnitine [extracellular space] ⇌ L-Carnitine [periplasm]
   Genes: k141_128_165 or k141_48_9 or k141_70_22 or k141_74_5

70. Cytosine transport via diffusion (extracellular to periplasm) (CSNtex)
   Cytosine [extracellular space] ⇌ Cytosine [periplasm]
   Genes: k141_128_165 or k141_48_9 or k141_70_22 or k141_74_5

71. Copper (Cu+2) transport via diffusion (extracellular to periplasm) (CU2tex)
   Copper [extracellular space] ⇌ Copper [periplasm]
   Genes: k141_128_165 or k141_48_9 or k141_70_22 or k141_74_5

72. Copper (Cu+1) transport via diffusion (extracellular to periplasm) (CUtex)
   Cu+ [extracellular space] ⇌ Cu+ [periplasm]
   Genes: k141_128_165 or k141_48_9 or k141_70_22 or k141_74_5

73. Cyanide transport via diffusion (extracellular to periplasm) (CYANtex)
   Hydrogen cyanide [extracellular space] ⇌ Hydrogen cyanide [periplasm]
   Genes: k141_128_165 or k141_48_9 or k141_70_22 or k141_74_5

74. Cyanate transport via diffusion (extracellular to periplasm) (CYNTtex)
   Cyanate [extracellular space] ⇌ Cyanate [periplasm]
   Genes: k141_128_165 or k141_48_9 or k141_70_22 or k141_74_5

75. D-cysteine transport via diffusion (extracellular to periplasm) (CYSDtex)
   D-Cysteine [extracellular space] ⇌ D-Cysteine [periplasm]
   Genes: k141_128_165 or k141_48_9 or k141_70_22 or k141_74_5

76. L-cysteine transport via diffusion (extracellular to periplasm) (CYStex)
   L-Cysteine [extracellular space] ⇌ L-Cysteine [periplasm]
   Genes: k141_128_165 or k141_48_9 or k141_70_22 or k141_74_5

77. Cytidine transport via diffusion (extracellular to periplasm) (CYTDtex)
   Cytidine [extracellular space] ⇌ Cytidine [periplasm]
   Genes: k141_128_165 or k141_48_9 or k141_70_22 or k141_74_5

78. D-Alanine transport via diffusion (extracellular to periplasm) (DALAtex)
   D-Alanine [extracellular space] ⇌ D-Alanine [periplasm]
   Genes: k141_128_165 or k141_48_9 or k141_70_22 or k141_74_5

79. DAMP transport via diffusion (extracellular to periplasm) (DAMPtex)
   DAMP [extracellular space] ⇌ DAMP [periplasm]
   Genes: k141_128_165 or k141_48_9 or k141_70_22 or k141_74_5

80. 1,5-Diaminopentane transport via diffusion (extracellular to periplasm) (DAPtex)
   1,5-Diaminopentane [extracellular space] ⇌ 1,5-Diaminopentane [periplasm]
   Genes: k141_128_165 or k141_48_9 or k141_70_22 or k141_74_5

81. D-arabinose transport via diffusion (extracellular to periplasm) (DARBtex)
   D Arabinose [extracellular space] ⇌ D Arabinose [periplasm]
   Genes: k141_128_165 or k141_48_9 or k141_70_22 or k141_74_5

82. Decanoate transport via diffusion (extracellular to periplasm) (DCAtex)
   Decanoate (n-C10:0) [extracellular space] ⇌ Decanoate (n-C10:0) [periplasm]
   Genes: k141_128_165 or k141_48_9 or k141_70_22 or k141_74_5

83. DCMP transport via diffusion (extracellular to periplasm) (DCMPtex)
   DCMP [extracellular space] ⇌ DCMP [periplasm]
   Genes: k141_128_165 or k141_48_9 or k141_70_22 or k141_74_5

84. 2-dehydro-3-deoxy-D-gluconate transport via diffusion (extracellular to periplasm) (DDGLCNtex)
   2-Dehydro-3-deoxy-D-gluconate [extracellular space] ⇌ 2-Dehydro-3-deoxy-D-gluconate [periplasm]
   Genes: k141_128_165 or k141_48_9 or k141_70_22 or k141_74_5

85. DGMP transport via diffusion (extracellular to periplasm) (DGMPtex)
   DGMP [extracellular space] ⇌ DGMP [periplasm]
   Genes: k141_128_165 or k141_48_9 or k141_70_22 or k141_74_5

86. Deoxyguanosine transport via diffusion (extracellular to periplasm) (DGSNtex)
   Deoxyguanosine [extracellular space] ⇌ Deoxyguanosine [periplasm]
   Genes: k141_128_165 or k141_48_9 or k141_70_22 or k141_74_5

87. Dihydroxyacetone transport via diffusion (extracellular to periplasm) (DHAtex)
   Dihydroxyacetone [extracellular space] ⇌ Dihydroxyacetone [periplasm]
   Genes: k141_128_165 or k141_48_9 or k141_70_22 or k141_74_5

88. DIMP transport via diffusion (extracellular to periplasm) (DIMPtex)
   DIMP C10H12N4O7P [extracellular space] ⇌ DIMP C10H12N4O7P [periplasm]
   Genes: k141_128_165 or k141_48_9 or k141_70_22 or k141_74_5

89. Deoxyinosine transport via diffusion (extracellular to periplasm) (DINStex)
   Deoxyinosine [extracellular space] ⇌ Deoxyinosine [periplasm]
   Genes: k141_128_165 or k141_48_9 or k141_70_22 or k141_74_5

90. Dimethyl sulfoxide transport via diffusion (extracellular to periplasm) (DMSOtex)
   Dimethyl sulfoxide [extracellular space] ⇌ Dimethyl sulfoxide [periplasm]
   Genes: k141_128_165 or k141_48_9 or k141_70_22 or k141_74_5

91. Dimethyl sulfide transport via diffusion (extracellular to periplasm) (DMStex)
   Dimethyl sulfide [extracellular space] ⇌ Dimethyl sulfide [periplasm]
   Genes: k141_128_165 or k141_48_9 or k141_70_22 or k141_74_5

92. Dopamine transport via diffusion (extracellular to periplasm) (DOPAtex)
   Dopamine [extracellular space] ⇌ Dopamine [periplasm]
   Genes: k141_128_165 or k141_48_9 or k141_70_22 or k141_74_5

93. Doxorubicin transport via diffusion (extracellular to periplasm) (DOXRBCNtex)
   Doxorubicin [extracellular space] ⇌ Doxorubicin [periplasm]
   Genes: k141_128_165 or k141_48_9 or k141_70_22 or k141_74_5

94. Deoxyribose transport via diffusion extracellular to periplasm (DRIBtex)
   Deoxyribose [extracellular space] ⇌ Deoxyribose [periplasm]
   Genes: k141_128_165 or k141_48_9 or k141_70_22 or k141_74_5

95. D-serine transport via diffusion (extracellular to periplasm) (DSERtex)
   D-Serine [extracellular space] ⇌ D-Serine [periplasm]
   Genes: k141_128_165 or k141_48_9 or k141_70_22 or k141_74_5

96. DTMP transport via diffusion (extracellular to periplasm) (DTMPtex)
   DTMP [extracellular space] ⇌ DTMP [periplasm]
   Genes: k141_128_165 or k141_48_9 or k141_70_22 or k141_74_5

97. DUMP transport via diffusion (extracellular to periplasm) (DUMPtex)
   DUMP [extracellular space] ⇌ DUMP [periplasm]
   Genes: k141_128_165 or k141_48_9 or k141_70_22 or k141_74_5

98. D-xylonate transport via diffusion (extracellular) (DXYLONtex)
   D-Xylonate [extracellular space] ⇌ D-Xylonate [periplasm]
   Genes: k141_128_165 or k141_48_9 or k141_74_5

99. D-lactate transport via diffusion (extracellular to periplasm) (D_LACtex)
   D-Lactate [extracellular space] ⇌ D-Lactate [periplasm]
   Genes: k141_128_165 or k141_48_9 or k141_70_22 or k141_74_5

100. Ethanolamine transport via diffusion (extracellular) (ETHAtex)
   Ethanolamine [extracellular space] ⇌ Ethanolamine [periplasm]
   Genes: k141_128_165 or k141_48_9 or k141_70_22 or k141_74_5

101. Ethanesulfonate transport via diffusion (extracellular to periplasm) (ETHSO3tex)
   Ethanesulfonate [extracellular space] ⇌ Ethanesulfonate [periplasm]
   Genes: k141_128_165 or k141_48_9 or k141_70_22 or k141_74_5

102. Ethanol transport via diffusion (extracellular to periplasm) (ETOHtex)
   Ethanol [extracellular space] ⇌ Ethanol [periplasm]
   Genes: k141_128_165 or k141_48_9 or k141_70_22 or k141_74_5

103. Fructose 6-phosphate transport via diffusion (extracellular to periplasm) (F6Ptex)
   D-Fructose 6-phosphate [extracellular space] ⇌ D-Fructose 6-phosphate [periplasm]
   Genes: k141_128_165 or k141_48_9 or k141_70_22 or k141_74_5

104. Formaldehyde transport via diffusion (extracellular to periplasm) (FALDtex)
   Formaldehyde [extracellular space] ⇌ Formaldehyde [periplasm]
   Genes: k141_128_165 or k141_48_9 or k141_70_22 or k141_74_5

105. Iron (II) transport via diffusion (extracellular to periplasm) (FE2tex)
   Fe2+ [extracellular space] ⇌ Fe2+ [periplasm]
   Genes: k141_128_165 or k141_48_9 or k141_56_66 or k141_70_22 or k141_74_5

106. Iron (III) transport via diffusion (extracellular to periplasm) (FE3tex)
   Iron (Fe3+) [extracellular space] ⇌ Iron (Fe3+) [periplasm]
   Genes: k141_128_165 or k141_48_9 or k141_70_22 or k141_74_5

107. Formamide transport via diffusion extracellular to periplasm (FOAMtex)
   Formamide [extracellular space] ⇌ Formamide [periplasm]
   Genes: k141_128_165 or k141_48_9 or k141_70_22 or k141_74_5

108. Formate transport via diffusion (extracellular to periplasm) (FORtex)
   Formate [extracellular space] ⇌ Formate [periplasm]
   Genes: k141_128_165 or k141_48_9 or k141_70_22 or k141_74_5

109. Fructoselysine transporter via diffusion (extracellular) (FRULYStex)
   Fructoselysine [extracellular space] ⇌ Fructoselysine [periplasm]
   Genes: k141_128_165 or k141_48_9 or k141_70_22 or k141_74_5

110. D-fructuronate transport via diffusion (extracellular) (FRUURtex)
   D-Fructuronate [extracellular space] ⇌ D-Fructuronate [periplasm]
   Genes: k141_128_165 or k141_48_9 or k141_70_22 or k141_74_5

111. D-fructose transport via diffusion (extracellular to periplasm) (FRUtex)
   D-Fructose [extracellular space] ⇌ D-Fructose [periplasm]
   Genes: k141_128_165 or k141_48_9 or k141_70_22 or k141_74_5

112. L-fucose transport via diffusion (extracellular to periplasm) (FUCtex)
   L-Fucose [extracellular space] ⇌ L-Fucose [periplasm]
   Genes: k141_128_165 or k141_48_9 or k141_70_22 or k141_74_5

113. Fumarate transport via diffusion (extracellular to periplasm) (FUMtex)
   Fumarate [extracellular space] ⇌ Fumarate [periplasm]
   Genes: k141_128_165 or k141_48_9 or k141_70_22 or k141_74_5

114. Fusidic acid transport via diffusion (extracellular to periplasm) (FUSAtex)
   Fusidic acid [extracellular space] ⇌ Fusidic acid [periplasm]
   Genes: k141_128_165 or k141_48_9 or k141_70_22 or k141_74_5

115. D-glucose 1-phosphate transport via diffusion (G1Ptex)
   D-Glucose 1-phosphate [extracellular space] ⇌ D-Glucose 1-phosphate [periplasm]
   Genes: k141_128_165 or k141_48_9 or k141_70_22 or k141_74_5

116. Glycero-3-phosphocholine transport via diffusion (extracellular to periplasm) (G3PCtex)
   Sn-Glycero-3-phosphocholine [extracellular space] ⇌ Sn-Glycero-3-phosphocholine [periplasm]
   Genes: k141_128_165 or k141_48_9 or k141_70_22 or k141_74_5

117. Glycero-3-phosphoethanolamine transport via diffusion (extracellular to periplasm) (G3PEtex)
   Sn-Glycero-3-phosphoethanolamine [extracellular space] ⇌ Sn-Glycero-3-phosphoethanolamine [periplasm]
   Genes: k141_128_165 or k141_48_9 or k141_70_22 or k141_74_5

118. Glycerophoglycerol transport via diffusion (extracellular to periplasm) (G3PGtex)
   Glycerophosphoglycerol [extracellular space] ⇌ Glycerophosphoglycerol [periplasm]
   Genes: k141_128_165 or k141_48_9 or k141_70_22 or k141_74_5

119. Glycero-3-phospho-1-inositol transport via diffusion (extracellular to periplasm) (G3PItex)
   Sn-Glycero-3-phospho-1-inositol [extracellular space] ⇌ Sn-Glycero-3-phospho-1-inositol [periplasm]
   Genes: k141_128_165 or k141_48_9 or k141_70_22 or k141_74_5

120. Glycerophosphserine transport via diffusion (extracellular to periplasm) (G3PStex)
   Glycerophosphoserine [extracellular space] ⇌ Glycerophosphoserine [periplasm]
   Genes: k141_128_165 or k141_48_9 or k141_70_22 or k141_74_5

121. Glucose 6-phosphate transport via diffusion (extracellular to periplasm) (G6Ptex)
   D-Glucose 6-phosphate [extracellular space] ⇌ D-Glucose 6-phosphate [periplasm]
   Genes: k141_128_165 or k141_48_9 or k141_70_22 or k141_74_5

122. D-galactose 1-phosphate transport via diffusion (extracellular to periplasm) (GAL1Ptex)
   Alpha-D-Galactose 1-phosphate [extracellular space] ⇌ Alpha-D-Galactose 1-phosphate [periplasm]
   Genes: k141_128_165 or k141_48_9 or k141_70_22 or k141_74_5

123. D Galactosamine transport transport via diffusion extracellular to periplasm (GALAMtex)
   D Galactosamine C6H13NO5 [extracellular space] ⇌ D Galactosamine C6H13NO5 [periplasm]
   Genes: k141_128_165 or k141_48_9 or k141_70_22 or k141_74_5

124. Beta D-galactose transport via diffusion (extracellular to periplasm) (GALBDtex)
   Beta D-Galactose [extracellular space] ⇌ Beta D-Galactose [periplasm]
   Genes: k141_128_165 or k141_48_9 or k141_70_22 or k141_74_5

125. L-galactonate transport via diffusion (extracellular to periplasm) (GALCTNLtex)
   L-Galactonate [extracellular space] ⇌ L-Galactonate [periplasm]
   Genes: k141_128_165 or k141_48_9 or k141_70_22 or k141_74_5

126. D-galactonate transport via diffusion (extracellular to periplasm) (GALCTNtex)
   D-Galactonate [extracellular space] ⇌ D-Galactonate [periplasm]
   Genes: k141_128_165 or k141_48_9 or k141_70_22 or k141_74_5

127. D-galactarte transport via diffusion (extracellular to periplasm) (GALCTtex)
   D-Galactarate [extracellular space] ⇌ D-Galactarate [periplasm]
   Genes: k141_128_165 or k141_48_9 or k141_70_22 or k141_74_5

128. Galactitol transport via diffusion (extracellular to periplasm) (GALTtex)
   Galactitol [extracellular space] ⇌ Galactitol [periplasm]
   Genes: k141_128_165 or k141_48_9 or k141_70_22 or k141_74_5

129. D-galacturonate transport via diffusion (extracellular to periplasm) (GALURtex)
   D-Galacturonate [extracellular space] ⇌ D-Galacturonate [periplasm]
   Genes: k141_128_165 or k141_48_9 or k141_70_22 or k141_74_5

130. D-galactose transport via diffusion (extracellular to periplasm) (GALtex)
   D-Galactose [extracellular space] ⇌ D-Galactose [periplasm]
   Genes: k141_128_165 or k141_48_9 or k141_70_22 or k141_74_5

131. D-glucosamine 6-phosphate transport via diffusion (extracellular to periplasm) (GAMAN6Ptex)
   D-Glucosamine 6-phosphate [extracellular space] ⇌ D-Glucosamine 6-phosphate [periplasm]
   Genes: k141_128_165 or k141_48_9 or k141_70_22 or k141_74_5

132. D-glucosamine transport via diffusion (extracellular to periplasm) (GAMtex)
   D-Glucosamine [extracellular space] ⇌ D-Glucosamine [periplasm]
   Genes: k141_128_165 or k141_48_9 or k141_70_22 or k141_74_5

133. Gamma-butyrobetaine transport via diffusion (extracellular to periplasm) (GBBTNtex)
   Gamma-butyrobetaine [extracellular space] ⇌ Gamma-butyrobetaine [periplasm]
   Genes: k141_128_165 or k141_48_9 or k141_70_22 or k141_74_5

134. GDP transport via diffusion (extracellular to periplasm) (GDPtex)
   GDP [extracellular space] ⇌ GDP [periplasm]
   Genes: k141_128_165 or k141_48_9 or k141_70_22 or k141_74_5

135. D-gluconate transport via diffusion (extracellular to periplasm) (GLCNtex)
   D-Gluconate [extracellular space] ⇌ D-Gluconate [periplasm]
   Genes: k141_128_165 or k141_48_9 or k141_70_22 or k141_74_5

136. D-glucarate transport via diffusion (extracellular to periplasm) (GLCRtex)
   D-Glucarate [extracellular space] ⇌ D-Glucarate [periplasm]
   Genes: k141_128_165 or k141_48_9 or k141_70_22 or k141_74_5

137. D-glucuronate 1-phosphate transport via diffusion (extracellular to periplasm) (GLCUR1Ptex)
   D-Glucuronate 1-phosphate [extracellular space] ⇌ D-Glucuronate 1-phosphate [periplasm]
   Genes: k141_128_165 or k141_48_9 or k141_70_22 or k141_74_5

138. D-glucuronat transport via diffusion (extracellular to periplasm) (GLCURtex)
   D-Glucuronate [extracellular space] ⇌ D-Glucuronate [periplasm]
   Genes: k141_128_165 or k141_48_9 or k141_70_22 or k141_74_5

139. Glucose transport via diffusion (extracellular to periplasm) (GLCtex)
   D-Glucose [extracellular space] ⇌ D-Glucose [periplasm]
   Genes: k141_128_165 or k141_48_9 or k141_70_22 or k141_74_5

140. L-glutamine transport via diffusion (extracellular to periplasm) (GLNtex)
   L-Glutamine [extracellular space] ⇌ L-Glutamine [periplasm]
   Genes: k141_128_165 or k141_48_9 or k141_70_22 or k141_74_5